One subsystem of bin_25_unicycler (gzampieri/coco_paper), a genome-scale metabolic model of an organism or community that the file does not name: 3 reactions and 5 genes.
The model file names no subsystems; reactions are grouped by the subsystem or pathway that their identifiers have in BiGG, VMH, KEGG or MetaCyc, so a group may be only a fragment of its pathway.

- ATP + Butyrate (n-C4:0) => ADP + Butanoyl phosphate in the cytosol. Butyrate kinase (EC 2.7.2.7), encoded by bin_25_unicycler__1_142 or bin_25_unicycler__1_227.
- Butanoyl-CoA + Phosphate <=> Coenzyme A + Butanoyl phosphate in the cytosol. Phosphate butyryltransferase (EC 2.3.1.19), encoded by bin_25_unicycler__1_228 or bin_25_unicycler__2_220.
- CO2 + H2O <=> H+ + Bicarbonate in the cytosol. HCO3 equilibration reaction (EC 4.2.1.1), encoded by bin_25_unicycler__5_101 (can also be spontaneous).

Subsystem: Butanoate metabolism